Nitrotoluene degradation in Yersinia pestis CO92
Subsystem of Path2Models BMID000000141394, a genome-scale metabolic model of Yersinia pestis CO92. It holds 3 reactions and 1 gene.
The model assigns no subsystems; reactions are grouped by the KEGG pathway of their KEGG reaction, so a group may be only a fragment of its pathway. Arrows are two-way because the pipeline did not curate directions.

1. R08042 (MNXR17785_i), EC 1.-.-.-
   H2O + 2-hydroxylamino-4,6-dinitrotoluene + 2 NAD(+) <-> 2 H(+) + 2 NADH(2-) + 2,4,6-trinitrotoluene  (intracellular)
   Genes: YPO_RS12885

2. R08017 (MNXR17762_i), EC 1.-.-.-
   2 H(+) + 2 NADH(2-) + 2,4,6-trinitrotoluene <-> 4-hydroxylamino-2,6-dinitrotoluene + H2O + 2 NAD(+)  (intracellular)
   Genes: YPO_RS12885

3. R08014 (MNXR8970_i), EC 1.-.-.-, 1.7.1.-
   2 H(+) + 2,4,6-trinitrotoluene + 2 NADPH <-> 4-hydroxylamino-2,6-dinitrotoluene + H2O + 2 NADP(+)  (intracellular)
   Genes: YPO_RS12885